AGORA2 Staphylococcus aureus M0646: Glycerophospholipid metabolism (part 1 of 2)
Organism: Staphylococcus aureus M0646
160 reactions and 22 genes.

1. 14-methyl-hexa-decanoyl-ACP[acyl-carrier-protein] transferase (AIHPDCOATA), EC 2.3.1.180
   14-methyl-hexa-decanoyl-ACP + CoA <=> acyl carrier protein + fa12coa,Anteiso-C17:0 CoA Anteisoheptadecanoyl-CoA  (cytosol)
   Genes: B709_RS15105

2. 2-methylbutanoyl-CoA[acyl-carrier-protein] transferase (2MBCOATA), EC 2.3.1.180
   2-methylbutanoyl-CoA(4-) + acyl carrier protein <=> 2-methylbutanoyl-ACP,2-methylbutyryl-ACP + CoA  (cytosol)
   Genes: B709_RS15105

3. 12-methyl-tetra-decanoyl-ACP[acyl-carrier-protein] transferase (AIPDCOATA), EC 2.3.1.180
   12-methyl-tetra-decanoyl-ACP + CoA <=> acyl carrier protein + fa4coa,Anteiso-C15:0 CoA Anteisopentadecanoyl-CoA  (cytosol)
   Genes: B709_RS15105

4. 2-methylpropionyl-CoA[acyl-carrier-protein] transferase (IBCOATA), EC 2.3.1.180
   acyl carrier protein + isobutyryl-CoA(4-) <=> 2-methylpropionyl-ACP,isobutyryl-ACP + CoA  (cytosol)
   Genes: B709_RS15105

5. 14-methyl-pentadecanoyl-ACP[acyl-carrier-protein] transferase (IHDCOATA), EC 2.3.1.180
   14-methyl-pentadecanoyl-ACP + CoA <=> acyl carrier protein + fa6coa,Iso-C16:0 CoA Isohexadecanoyl-CoA  (cytosol)
   Genes: B709_RS15105

6. 15-methyl-hexa-decanoyl-ACP[acyl-carrier-protein] transferase (IHPDCOATA), EC 2.3.1.180
   15-methyl-hexa-decanoyl-ACP + CoA <=> acyl carrier protein + fa11coa, Iso-C17:0 CoA Isoheptadecanoyl-CoA  (cytosol)
   Genes: B709_RS15105

7. 13-methyl-tetra-decanoyl-ACP[acyl-carrier-protein] transferase (IPDCOATA), EC 2.3.1.180
   13-methyl-tetra-decanoyl-ACP + CoA <=> acyl carrier protein + fa3coa,Iso-C15:0 CoA Isopentadecanoyl-CoA  (cytosol)
   Genes: B709_RS15105

8. 12-methyl-tridecanoyl-ACP[acyl-carrier-protein] transferase (ITDCOATA), EC 2.3.1.180
   12-methyl-tridecanoyl-ACP + CoA <=> acyl carrier protein + fa1coa,Iso-C14:0 CoA Isotetradecanoyl-CoA  (cytosol)
   Genes: B709_RS15105

9. 3-methylbutanoyl-CoA[acyl-carrier-protein] transferase (IVCOATA), EC 2.3.1.180
   acyl carrier protein + Isovaleryl-CoA <=> 3-methylbutanoyl-ACP,isovaleryl-ACP + CoA  (cytosol)
   Genes: B709_RS15105

10. hexadecanoyl-ACP[acyl-carrier-protein] transferase (PMTCOATA), EC 2.3.1.180
   CoA + Palmitoyl-ACP (n-C16:0ACP) <=> acyl carrier protein + Palmitoyl-CoA (n-C16:0CoA)  (cytosol)
   Genes: B709_RS15105

11. stearyl-ACP[acyl-carrier-protein] transferase (STCOATA), EC 2.3.1.180
   CoA + Octadecanoyl-ACP (n-C18:0ACP) <=> acyl carrier protein + Stearoyl-CoA (n-C18:0CoA)  (cytosol)
   Genes: B709_RS15105

12. tetradecanoyl-ACP[acyl-carrier-protein] transferase (TDCOATA), EC 2.3.1.180
   CoA + Myristoyl-ACP (n-C14:0ACP) <=> acyl carrier protein + Tetradecanoyl-CoA (n-C14:0CoA)  (cytosol)
   Genes: B709_RS15105

13. myristoyl-1-acylglycerol-3-phosphate O-acyltransferase (ACOAAGPAT140), EC 2.3.1.51
   1-tetradecanoyl-sn-glycerol 3-phosphate + Tetradecanoyl-CoA (n-C14:0CoA) => CoA + 1,2-ditetradecanoyl-sn-glycerol 3-phosphate  (cytosol)
   Genes: B709_RS04410

14. CDP-diacylglycerol synthetase (n-C14:0) (DASYN140), EC 2.7.7.41
   CTP + H+ + 1,2-ditetradecanoyl-sn-glycerol 3-phosphate => CDP-1,2-ditetradecanoylglycerol + Diphosphate  (cytosol)
   Genes: B709_RS15570

15. Phosphatidylglycerol synthase (n-C14:0) (PGSA140), EC 2.7.8.5
   CDP-1,2-ditetradecanoylglycerol + Glycerol 3-phosphate => CMP + H+ + Phosphatidylglycerophosphate (ditetradecanoyl, n-C14:0)  (cytosol)
   Genes: B709_RS15680

16. stearoyl-1-acylglycerol-3-phosphate O-acyltransferase (ACOAAGPAT180), EC 2.3.1.51
   1-octadecanoyl-sn-glycerol 3-phosphate + Stearoyl-CoA (n-C18:0CoA) => CoA + 1,2-dioctadecanoyl-sn-glycerol 3-phosphate  (cytosol)
   Genes: B709_RS04410

17. CDP-diacylglycerol synthetase (n-C18:0) (DASYN180), EC 2.7.7.41
   CTP + H+ + 1,2-dioctadecanoyl-sn-glycerol 3-phosphate => CDP-1,2-dioctadecanoylglycerol + Diphosphate  (cytosol)
   Genes: B709_RS15570

18. Phosphatidylglycerol synthase (n-C18:0) (PGSA180), EC 2.7.8.5
   CDP-1,2-dioctadecanoylglycerol + Glycerol 3-phosphate => CMP + H+ + Phosphatidylglycerophosphate (dioctadecanoyl, n-C18:0)  (cytosol)
   Genes: B709_RS15680

19. phosphatidylglycerol phosphate phosphatase (n-C18:0) (PGPP180), EC 3.1.3.27
   H2O + Phosphatidylglycerophosphate (dioctadecanoyl, n-C18:0) => Phosphatidylglycerol (dioctadecanoyl, n-C18:0) + phosphate  (cytosol)

20. stearoyl-cardiolipin synthase (CLPNS180), EC 2.7.8.-
   2 Phosphatidylglycerol (dioctadecanoyl, n-C18:0) <=> cardiolipin (tetraoctadecanoyl, n-C18:0) + Glycerol  (cytosol)
   Genes: B709_RS06260 or B709_RS15860

21. myristoyl-cardiolipin synthase (CLPNS140), EC 2.7.8.-
   2 Phosphatidylglycerol (ditetradecanoyl, n-C14:0) <=> cardiolipin (tetratetradecanoyl, n-C14:0) + Glycerol  (cytosol)
   Genes: B709_RS15860 or B709_RS06260

22. palmitoyl-cardiolipin synthase (CLPNS160), EC 2.7.8.-
   2 Phosphatidylglycerol (dihexadecanoyl, n-C16:0) <=> cardiolipin (tetrahexadecanoyl, n-C16:0) + Glycerol  (cytosol)
   Genes: B709_RS06260 or B709_RS15860

23. anteisopentadecanoyl-cardiolipin synthase (CLPNSAI15), EC 2.7.8.-
   2 Phosphatidylglycerol (12-methyl-tetradecanoyl, anteiso-C15) <=> cardiolipin (12-methyl-tetradecanoyl, anteiso-C15) + Glycerol  (cytosol)
   Genes: B709_RS15860 or B709_RS06260

24. anteisoheptadecanoyl-cardiolipin synthase (CLPNSAI17), EC 2.7.8.-
   2 Phosphatidylglycerol (14-methyl-hexadecanoyl, anteiso-C17) <=> cardiolipin (14-methyl-hexadecanoyl, anteiso-C17) + Glycerol  (cytosol)
   Genes: B709_RS06260 or B709_RS15860

25. isotetradecanoyl-cardiolipin synthase (CLPNSI14), EC 2.7.8.-
   2 Phosphatidylglycerol (12-methyltridecanoyl, iso-C14) <=> cardiolipin (12-methyl-tridecanoyl, iso-C14) + Glycerol  (cytosol)
   Genes: B709_RS15860 or B709_RS06260

26. isopentadecanoyl-cardiolipin synthase (CLPNSI15), EC 2.7.8.-
   2 Phosphatidylglycerol (13-methyltetradecanoyl, iso-C15) <=> cardiolipin (13-methyl-tetradecanoyl, iso-C15) + Glycerol  (cytosol)
   Genes: B709_RS15860 or B709_RS06260

27. isohexadecanoyl-cardiolipin synthase (CLPNSI16), EC 2.7.8.-
   2 Phosphatidylglycerol (14-methylpentadecanoyl, iso-C16) <=> cardiolipin (14-methyl-pentadecanoyl, iso-C16) + Glycerol  (cytosol)
   Genes: B709_RS15860 or B709_RS06260

28. isoheptadecanoyl-cardiolipin synthase (CLPNSI17), EC 2.7.8.-
   2 Phosphatidylglycerol (15-methyl-hexadecanoyl, iso-C17) <=> cardiolipin (15-methyl-hexadecanoyl, iso-C17) + Glycerol  (cytosol)
   Genes: B709_RS06260 or B709_RS15860

29. Glycerol Kinase (GLYK), EC 2.7.1.30
   ATP + Glycerol => ADP + Glycerol 3-phosphate + H+  (cytosol)
   Genes: B709_RS15760

30. glycerol-3-phosphate acyltransferase (C12:0) (G3PAT120), EC 2.3.1.15
   Dodecanoyl-ACP (n-C12:0ACP) + Glycerol 3-phosphate => 1-acyl-sn-glycerol 3-phosphate(2-) + acyl carrier protein  (cytosol)
   Genes: B709_RS16030 and B709_RS15100

31. 1-tetradecanoyl-sn-glycerol 3-phosphate O-acyltransferase (n-C12:0) (AGPAT120), EC 2.3.1.51
   1-acyl-sn-glycerol 3-phosphate(2-) + Dodecanoyl-ACP (n-C12:0ACP) => acyl carrier protein + 1,2-didodecanoyl-sn-glycerol 3-phosphate  (cytosol)
   Genes: B709_RS04410

32. CDP-diacylglycerol synthetase (n-C12:0) (DASYN120), EC 2.7.7.41
   CTP + H+ + 1,2-didodecanoyl-sn-glycerol 3-phosphate => CDP-1,2-didodecanoylglycerol + Diphosphate  (cytosol)
   Genes: B709_RS15570

33. Phosphatidylglycerol synthase (n-C12:0) (PGSA120), EC 2.7.8.5
   CDP-1,2-didodecanoylglycerol + Glycerol 3-phosphate => CMP + H+ + Phosphatidylglycerophosphate (didodecanoyl, n-C12:0)  (cytosol)
   Genes: B709_RS15680

34. Lysophospholipase L1 (2-acylglycerophosphotidate, n-C12:0) (LPLIPAL1A120), EC 3.1.1.5
   1-acyl-sn-glycerol 3-phosphate(2-) + H2O => laurate + Glycerol 3-phosphate + H+  (cytosol)
   Genes: B709_RS04590 or B709_RS15770

35. glycerol-3-phosphate acyltransferase (C14:0) (G3PAT140), EC 2.3.1.15
   Glycerol 3-phosphate + Myristoyl-ACP (n-C14:0ACP) => 1-tetradecanoyl-sn-glycerol 3-phosphate + acyl carrier protein  (cytosol)
   Genes: B709_RS16030 and B709_RS15100

36. 1-tetradecanoyl-sn-glycerol 3-phosphate O-acyltransferase (n-C14:0) (AGPAT140), EC 2.3.1.51
   1-tetradecanoyl-sn-glycerol 3-phosphate + Myristoyl-ACP (n-C14:0ACP) => acyl carrier protein + 1,2-ditetradecanoyl-sn-glycerol 3-phosphate  (cytosol)
   Genes: B709_RS04410

37. Lysophospholipase L1 (2-acylglycerophosphotidate, n-C14:0) (LPLIPAL1A140), EC 3.1.1.5
   1-tetradecanoyl-sn-glycerol 3-phosphate + H2O => Glycerol 3-phosphate + H+ + tetradecanoate (n-C14:0)  (cytosol)
   Genes: B709_RS04590 or B709_RS15770

38. glycerol-3-phosphate acyltransferase (C14:1) (G3PAT141), EC 2.3.1.15
   Glycerol 3-phosphate + cis-tetradec-7-enoyl-[acyl-carrier protein] (n-C14:1) => 1-tetradec-7-enoyl-sn-glycerol 3-phosphate + acyl carrier protein  (cytosol)
   Genes: B709_RS16030 and B709_RS15100

39. 1-tetradec-7-enoyl-sn-glycerol 3-phosphate O-acyltransferase (n-C14:1) (AGPAT141), EC 2.3.1.51
   1-tetradec-7-enoyl-sn-glycerol 3-phosphate + cis-tetradec-7-enoyl-[acyl-carrier protein] (n-C14:1) => acyl carrier protein + 1,2-ditetradec-7-enoyl-sn-glycerol 3-phosphate  (cytosol)
   Genes: B709_RS04410

40. CDP-diacylglycerol synthetase (n-C14:1) (DASYN141), EC 2.7.7.41
   CTP + H+ + 1,2-ditetradec-7-enoyl-sn-glycerol 3-phosphate => CDP-1,2-ditetradec-7-enoylglycerol + Diphosphate  (cytosol)
   Genes: B709_RS15570

41. Phosphatidylglycerol synthase (n-C14:1) (PGSA141), EC 2.7.8.5
   CDP-1,2-ditetradec-7-enoylglycerol + Glycerol 3-phosphate => CMP + H+ + Phosphatidylglycerophosphate (ditetradec-7-enoyl, n-C14:1)  (cytosol)
   Genes: B709_RS15680

42. Lysophospholipase L1 (2-acylglycerophosphotidate, n-C14:1) (LPLIPAL1A141), EC 3.1.1.5
   1-tetradec-7-enoyl-sn-glycerol 3-phosphate + H2O => Glycerol 3-phosphate + H+ + tetradecenoate (n-C14:1)  (cytosol)
   Genes: B709_RS15770 or B709_RS04590

43. glycerol-3-phosphate acyltransferase (C16:0) (G3PAT160), EC 2.3.1.15
   Glycerol 3-phosphate + Palmitoyl-ACP (n-C16:0ACP) => 1-hexadecanoyl-sn-glycerol 3-phosphate + acyl carrier protein  (cytosol)
   Genes: B709_RS15100 and B709_RS16030

44. palmitoyl-1-acylglycerol-3-phosphate O-acyltransferase (ACOAAGPAT160), EC 2.3.1.51
   1-hexadecanoyl-sn-glycerol 3-phosphate + Palmitoyl-CoA (n-C16:0CoA) => CoA + 1,2-dihexadecanoyl-sn-glycerol 3-phosphate  (cytosol)
   Genes: B709_RS04410

45. CDP-diacylglycerol synthetase (n-C16:0) (DASYN160), EC 2.7.7.41
   CTP + H+ + 1,2-dihexadecanoyl-sn-glycerol 3-phosphate => CDP-1,2-dihexadecanoylglycerol + Diphosphate  (cytosol)
   Genes: B709_RS15570

46. Phosphatidylglycerol synthase (n-C16:0) (PGSA160), EC 2.7.8.5
   CDP-1,2-dihexadecanoylglycerol + Glycerol 3-phosphate => CMP + H+ + Phosphatidylglycerophosphate (dihexadecanoyl, n-C16:0)  (cytosol)
   Genes: B709_RS15680

47. 1-hexadecanoyl-sn-glycerol 3-phosphate O-acyltransferase (n-C16:0) (AGPAT160), EC 2.3.1.51
   1-hexadecanoyl-sn-glycerol 3-phosphate + Palmitoyl-ACP (n-C16:0ACP) => acyl carrier protein + 1,2-dihexadecanoyl-sn-glycerol 3-phosphate  (cytosol)
   Genes: B709_RS04410

48. Lysophospholipase L1 (2-acylglycerophosphotidate, n-C16:0) (LPLIPAL1A160), EC 3.1.1.5
   1-hexadecanoyl-sn-glycerol 3-phosphate + H2O => Glycerol 3-phosphate + H+ + Hexadecanoate (n-C16:0)  (cytosol)
   Genes: B709_RS04590 or B709_RS15770

49. glycerol-3-phosphate acyltransferase (C16:1) (G3PAT161), EC 2.3.1.15
   Glycerol 3-phosphate + cis-hexadec-9-enoyl-[acyl-carrier protein] (n-C16:1) => 1-hexadec-9-enoyl-sn-glycerol 3-phosphate + acyl carrier protein  (cytosol)
   Genes: B709_RS16030 and B709_RS15100

50. 1-hexadec-7-enoyl-sn-glycerol 3-phosphate O-acyltransferase (n-C16:1) (AGPAT161), EC 2.3.1.51
   1-hexadec-9-enoyl-sn-glycerol 3-phosphate + cis-hexadec-9-enoyl-[acyl-carrier protein] (n-C16:1) => acyl carrier protein + 1,2-dihexadec-9-enoyl-sn-glycerol 3-phosphate  (cytosol)
   Genes: B709_RS04410

51. CDP-diacylglycerol synthetase (n-C16:1) (DASYN161), EC 2.7.7.41
   CTP + H+ + 1,2-dihexadec-9-enoyl-sn-glycerol 3-phosphate => CDP-1,2-dihexadec-9-enoylglycerol + Diphosphate  (cytosol)
   Genes: B709_RS15570

52. Phosphatidylglycerol synthase (n-C16:1) (PGSA161), EC 2.7.8.5
   CDP-1,2-dihexadec-9-enoylglycerol + Glycerol 3-phosphate => CMP + H+ + Phosphatidylglycerophosphate (dihexadec-9-enoyl, n-C16:1)  (cytosol)
   Genes: B709_RS15680

53. Lysophospholipase L1 (2-acylglycerophosphotidate, n-C16:1) (LPLIPAL1A161), EC 3.1.1.5
   1-hexadec-9-enoyl-sn-glycerol 3-phosphate + H2O => Glycerol 3-phosphate + H+ + Hexadecenoate (n-C16:1)  (cytosol)
   Genes: B709_RS15770 or B709_RS04590

54. glycerol-3-phosphate acyltransferase (C18:0) (G3PAT180), EC 2.3.1.15
   Glycerol 3-phosphate + Octadecanoyl-ACP (n-C18:0ACP) => 1-octadecanoyl-sn-glycerol 3-phosphate + acyl carrier protein  (cytosol)
   Genes: B709_RS16030 and B709_RS15100

55. 1-octadecanoyl-sn-glycerol 3-phosphate O-acyltransferase (n-C18:0) (AGPAT180), EC 2.3.1.51
   1-octadecanoyl-sn-glycerol 3-phosphate + Octadecanoyl-ACP (n-C18:0ACP) => acyl carrier protein + 1,2-dioctadecanoyl-sn-glycerol 3-phosphate  (cytosol)
   Genes: B709_RS04410

56. Phosphatidate phosphatase (n-C18:0) (PAPA180), EC 3.1.3.4
   H2O + 1,2-dioctadecanoyl-sn-glycerol 3-phosphate => 1,2-Diacyl-sn-glycerol (dioctadecanoyl, n-C18:0) + phosphate  (cytosol)

57. diacylglycerol kinase (n-C18:0) (DAGK180), EC 2.7.1.107
   1,2-Diacyl-sn-glycerol (dioctadecanoyl, n-C18:0) + ATP => ADP + H+ + 1,2-dioctadecanoyl-sn-glycerol 3-phosphate  (cytosol)
   Genes: B709_RS17370

58. Lysophospholipase L1 (2-acylglycerophosphotidate, n-C18:0) (LPLIPAL1A180), EC 3.1.1.5
   1-octadecanoyl-sn-glycerol 3-phosphate + H2O => Glycerol 3-phosphate + H+ + octadecanoate (n-C18:0)  (cytosol)
   Genes: B709_RS15770 or B709_RS04590

59. glycerol-3-phosphate acyltransferase (C18:1) (G3PAT181), EC 2.3.1.15
   Glycerol 3-phosphate + cis-octadec-11-enoyl-[acyl-carrier protein] (n-C18:1) => 1-octadec-11-enoyl-sn-glycerol 3-phosphate + acyl carrier protein  (cytosol)
   Genes: B709_RS15100 and B709_RS16030

60. 1-octadec-7-enoyl-sn-glycerol 3-phosphate O-acyltransferase (n-C18:1) (AGPAT181), EC 2.3.1.51
   1-octadec-11-enoyl-sn-glycerol 3-phosphate + cis-octadec-11-enoyl-[acyl-carrier protein] (n-C18:1) => acyl carrier protein + 1,2-dioctadec-11-enoyl-sn-glycerol 3-phosphate  (cytosol)
   Genes: B709_RS04410

61. CDP-diacylglycerol synthetase (n-C18:1) (DASYN181), EC 2.7.7.41
   CTP + H+ + 1,2-dioctadec-11-enoyl-sn-glycerol 3-phosphate => CDP-1,2-dioctadec-11-enoylglycerol + Diphosphate  (cytosol)
   Genes: B709_RS15570

62. Phosphatidylglycerol synthase (n-C18:1) (PGSA181), EC 2.7.8.5
   CDP-1,2-dioctadec-11-enoylglycerol + Glycerol 3-phosphate => CMP + H+ + Phosphatidylglycerophosphate (dioctadec-11-enoyl, n-C18:1)  (cytosol)
   Genes: B709_RS15680

63. Lysophospholipase L1 (2-acylglycerophosphotidate, n-C18:1) (LPLIPAL1A181), EC 3.1.1.5
   1-octadec-11-enoyl-sn-glycerol 3-phosphate + H2O => Glycerol 3-phosphate + H+ + octadecenoate (n-C18:1)  (cytosol)
   Genes: B709_RS04590 or B709_RS15770

64. anteisopentadecanoyl-glycerol-3-phosphate O-acyltransferase (G3PATAI15), EC 2.3.1.15
   fa4coa,Anteiso-C15:0 CoA Anteisopentadecanoyl-CoA + Glycerol 3-phosphate + H+ => 1-anteisopentadecanoyl-sn-glycerol 3-phosphate (12-methyl-tetradecanoyl, anteiso-C15) + CoA  (cytosol)
   Genes: B709_RS15100 and B709_RS16030

65. anteisopentadecanoyl-1-acylglycerol-3-phosphate O-acyltransferase (ACOAAGPATAI15), EC 2.3.1.51
   1-anteisopentadecanoyl-sn-glycerol 3-phosphate (12-methyl-tetradecanoyl, anteiso-C15) + fa4coa,Anteiso-C15:0 CoA Anteisopentadecanoyl-CoA => CoA + H+ + 1,2-dianteisopentadecanoyl-sn-glycerol 3-phosphate (12-methyl-tetradecanoyl, anteiso-C15)  (cytosol)
   Genes: B709_RS04410

66. anteisopentadecanoyl-phosphatidate cytidylyltransferase (DASYNAI15), EC 2.7.7.41
   CTP + H+ + 1,2-dianteisopentadecanoyl-sn-glycerol 3-phosphate (12-methyl-tetradecanoyl, anteiso-C15) => CDP-1,2-dianteisopentadecanoylglycerol (12-methyl-tetradecanoyl, anteiso-C15) + Diphosphate  (cytosol)
   Genes: B709_RS15570

67. anteisopentadecanoyl-CDPdiacylglycerolsn-glycerol-3-phosphate 3-phosphatidyltransferase (PGSAAI15), EC 2.7.8.5
   CDP-1,2-dianteisopentadecanoylglycerol (12-methyl-tetradecanoyl, anteiso-C15) + Glycerol 3-phosphate => CMP + H+ + Phosphatidylglycerophosphate (12-methyl-tetradecanoyl, anteiso-C15)  (cytosol)
   Genes: B709_RS15680

68. anteisoheptadecanoyl-glycerol-3-phosphate O-acyltransferase (G3PATAI17), EC 2.3.1.15
   fa12coa,Anteiso-C17:0 CoA Anteisoheptadecanoyl-CoA + Glycerol 3-phosphate => 1-anteisoheptadecanoyl-sn-glycerol 3-phosphate (14-methyl-hexadecanoyl, anteiso-C17) + CoA  (cytosol)
   Genes: B709_RS16030 and B709_RS15100

69. anteisoheptadecanoyl-1-acylglycerol-3-phosphate O-acyltransferase (ACOAAGPATAI17), EC 2.3.1.51
   1-anteisoheptadecanoyl-sn-glycerol 3-phosphate (14-methyl-hexadecanoyl, anteiso-C17) + fa12coa,Anteiso-C17:0 CoA Anteisoheptadecanoyl-CoA => CoA + 1,2-dianteisoheptadecanoyl-sn-glycerol 3-phosphate (14-methyl-hexadecanoyl, anteiso-C17)  (cytosol)
   Genes: B709_RS04410

70. anteisoheptadecanoyl-phosphatidate cytidylyltransferase (DASYNAI17), EC 2.7.7.41
   CTP + H+ + 1,2-dianteisoheptadecanoyl-sn-glycerol 3-phosphate (14-methyl-hexadecanoyl, anteiso-C17) => CDP-1,2-dianteisoheptadecanoylglycerol (14-methyl-hexadecanoyl, anteiso-C17) + Diphosphate  (cytosol)
   Genes: B709_RS15570

71. anteisoheptadecanoyl-CDPdiacylglycerolsn-glycerol-3-phosphate 3-phosphatidyltransferase (PGSAAI17), EC 2.7.8.5
   CDP-1,2-dianteisoheptadecanoylglycerol (14-methyl-hexadecanoyl, anteiso-C17) + Glycerol 3-phosphate => CMP + H+ + Phosphatidylglycerophosphate (14-methyl-hexadecanoyl, anteiso-C17)  (cytosol)
   Genes: B709_RS15680

72. anteisoheptadecanoyl-Phosphatidylglycerophosphate phosphohydrolase (PGPPAI17), EC 3.1.3.27
   H2O + Phosphatidylglycerophosphate (14-methyl-hexadecanoyl, anteiso-C17) => Phosphatidylglycerol (14-methyl-hexadecanoyl, anteiso-C17) + phosphate  (cytosol)

73. anteisoheptadecanoyl-CDPdiacylglycerol-serine O-phosphatidyltransferase (PSSAAI17), EC 2.7.8.8
   CDP-1,2-dianteisoheptadecanoylglycerol (14-methyl-hexadecanoyl, anteiso-C17) + L-serine => CMP + H+ + Phosphatidylserine (14-methyl-hexadecanoyl, anteiso-C17)  (cytosol)

74. anteisoheptadecanoyl-phosphatidylserine decarboxylase (PSDAI17), EC 4.1.1.65
   H+ + Phosphatidylserine (14-methyl-hexadecanoyl, anteiso-C17) => CO2 + Phosphatidylethanolamine (14-methyl-hexadecanoyl, anteiso-C17)  (cytosol)

75. anteisoheptadecanoyl-phosphatidic acid phosphatase (PAAI17P), EC 3.1.3.4
   H2O + 1,2-dianteisoheptadecanoyl-sn-glycerol 3-phosphate (14-methyl-hexadecanoyl, anteiso-C17) => 1,2-Dianteisoheptadecanoyl-sn-glycerol + phosphate  (cytosol)

76. anteisoheptadecanoyl-UDP-glucosyltransferase (monoglucosyl) (AIHDUDPMG)
   1,2-Dianteisoheptadecanoyl-sn-glycerol + UDPglucose <=> H+ + Monoglucosyl-1,2 dianteisoheptadecanoylglycerol + UDP  (cytosol)
   Genes: B709_RS14055

77. anteisoheptadecanoyl-UDP-glucosyltransferase (diglucosyl) (AIHDUPDG)
   Monoglucosyl-1,2 dianteisoheptadecanoylglycerol + UDPglucose <=> Diglucosyl-1,2 dianteisoheptadecanoylglycerol + H+ + UDP  (cytosol)
   Genes: B709_RS14055

78. anteisoheptadecanoyl-Diacylglycerol kinase (IAHDGK), EC 2.7.1.107
   1,2-Dianteisoheptadecanoyl-sn-glycerol + ATP => ADP + H+ + 1,2-dianteisoheptadecanoyl-sn-glycerol 3-phosphate (14-methyl-hexadecanoyl, anteiso-C17)  (cytosol)
   Genes: B709_RS17370

79. isotetradecanoyl-glycerol-3-phosphate O-acyltransferase (G3PATI14), EC 2.3.1.15
   Glycerol 3-phosphate + H+ + fa1coa,Iso-C14:0 CoA Isotetradecanoyl-CoA => 1-isotetradecanoyl-sn-glycerol 3-phosphate (12-methyl-tridecanoyl, iso-C14) + CoA  (cytosol)
   Genes: B709_RS15100 and B709_RS16030

80. isotetradecanoyl-1-acylglycerol-3-phosphate O-acyltransferase (ACOAAGPATI14), EC 2.3.1.51
   1-isotetradecanoyl-sn-glycerol 3-phosphate (12-methyl-tridecanoyl, iso-C14) + fa1coa,Iso-C14:0 CoA Isotetradecanoyl-CoA => CoA + H+ + 1,2-diisotetradecanoyl-sn-glycerol 3-phosphate (12-methyl-tridecanoyl, iso-C14)  (cytosol)
   Genes: B709_RS04410

81. isotetradecanoyl-phosphatidate cytidylyltransferase (DASYNI14), EC 2.7.7.41
   CTP + H+ + 1,2-diisotetradecanoyl-sn-glycerol 3-phosphate (12-methyl-tridecanoyl, iso-C14) => CDP-1,2-diisotetradecanoylglycerol (12-methyl-tridecanoyl, iso-C14) + Diphosphate  (cytosol)
   Genes: B709_RS15570